One subsystem of Path2Models BMID000000142137, a genome-scale metabolic model of Mycoplasma gallisepticum VA94_7994-1-7P: 2 reactions and 2 genes.
The model assigns no subsystems; reactions are grouped by the KEGG pathway of their KEGG reaction, so a group may be only a fragment of its pathway. Arrows are two-way because the pipeline did not curate directions.

1. acetyl-CoA:phosphate acetyltransferase, EC 2.3.1.8
   CoA + acetyl phosphate(2-) <=> acetyl-CoA(4-) + phosphate  (intracellular)
   Genes: HFMG94VAA_4867
   KEGG R00230

2. ATP:acetate phosphotransferase, EC 2.7.2.1, 2.7.2.15
   acetyl phosphate(2-) + ADP <=> acetate + ATP  (intracellular)
   Genes: HFMG94VAA_3706
   KEGG R00315

Genes: HFMG94VAA_4867, HFMG94VAA_3706

Subsystem: Taurine and hypotaurine metabolism